A KEGG organism pathway
Organism: Vibrio anguillarum 775 (Prokaryotes > Bacteria > other Gammaproteobacteria > Vibrio)
Derived from the reference map by orthology, which does not show that the pathway is active here.

## Reaction sequence 1
1. L-Glutamate => gamma-L-Glutamyl-L-cysteine. ATP + L-Glutamate + L-Cysteine <=> ADP + Orthophosphate + gamma-L-Glutamyl-L-cysteine (R00894, EC 6.3.2.2). Catalysed by glutamate---cysteine ligase: VAA_00715.
2. gamma-L-Glutamyl-L-cysteine => Glutathione. ATP + gamma-L-Glutamyl-L-cysteine + Glycine <=> ADP + Orthophosphate + Glutathione (R00497, EC 6.3.2.3). Catalysed by glutathione synthase: VAA_01652.

## Further reactions
  5-Oxoproline => L-Glutamate. ATP + 5-Oxoproline + 2 H2O <=> ADP + Orthophosphate + L-Glutamate (R00251, EC 3.5.2.9). Catalysed by 5-oxoprolinase (ATP-hydrolysing) subunit A: VAA_01508; 5-oxoprolinase (ATP-hydrolysing) subunit C: VAA_01506.
  NADPH + Glutathione disulfide => NADP+ + Glutathione. 2 Glutathione + NADP+ <=> Glutathione disulfide + NADPH + H+ (R00115, EC 1.8.1.7). Catalysed by glutathione reductase (NADPH): VAA_02408.
  Cys-Gly => Glycine + L-Cysteine. Cys-Gly + H2O <=> L-Cysteine + Glycine (R00899, EC 3.4.11.1, 3.4.11.2, 3.4.11.23, 3.4.13.-). Catalysed by leucyl aminopeptidase: VAA_02772; aminopeptidase N: VAA_01868; dipeptidase D: VAA_03599; PepB aminopeptidase: VAA_00512.
  RX + Glutathione => R-S-Glutathione. RX + Glutathione <=> Halide + R-S-Glutathione (R03522, EC 2.5.1.18). Catalysed by glutathione S-transferase: VAA_02821.
  R-S-Cysteinylglycine => S-Substituted L-cysteine + Glycine. R-S-Cysteinylglycine + H2O <=> S-Substituted L-cysteine + Glycine (R04951, EC 3.4.11.1, 3.4.11.2, 3.4.11.23, 3.4.13.-). Catalysed by leucyl aminopeptidase: VAA_02772; aminopeptidase N: VAA_01868; dipeptidase D: VAA_03599; PepB aminopeptidase: VAA_00512.
  Glutathione => Glutathione disulfide. 2 Glutathione + ROOH <=> Glutathione disulfide + H2O + ROH (R12578, EC 1.11.1.27). Catalysed by glutathione-dependent peroxiredoxin: VAA_02625.
  NADP+ => NADPH. Isocitrate + NADP+ <=> 2-Oxoglutarate + CO2 + NADPH + H+ (R00267, EC 1.1.1.42). Catalysed by isocitrate dehydrogenase: VAA_02190.
  NADP+ => NADPH. 6-Phospho-D-gluconate + NADP+ <=> D-Ribulose 5-phosphate + CO2 + NADPH + H+ (R01528, EC 1.1.1.44). Catalysed by 6-phosphogluconate dehydrogenase: VAA_01354.
  NADP+ => NADPH. beta-D-Glucose 6-phosphate + NADP+ <=> D-Glucono-1,5-lactone 6-phosphate + NADPH + H+ (R02736, EC 1.1.1.363, 1.1.1.49). Catalysed by glucose-6-phosphate 1-dehydrogenase: VAA_01352.

The pathway described above: Glutathione metabolism - Vibrio anguillarum 775
KEGG pathway van00480
Class: Metabolism > Metabolism of other amino acids

## Modules complete in this genome
  Glutathione biosynthesis, glutamate => glutathione (M00118)
